One subsystem of 264.27 (emmamglass/Bacterial_Pathogens_GENRE_Database), a genome-scale metabolic model of Francisella tularensis subsp. novicida: 3 reactions and 4 genes.
The model file names no subsystems; reactions are grouped by the subsystem or pathway that their identifiers have in BiGG, VMH, KEGG or MetaCyc, so a group may be only a fragment of its pathway.
Identifiers like ftn:FTN_1002 are KEGG genes, often of other species, which seem to stand in for this genome's matching genes.

1. Penicillin hydrolase, EC 3.5.2.6
   Penam + H2O <-> Penicilloic acid + H+  (cytosol)
   Genes: ftn:FTN_1002 or ftw:FTW_1117

2. N-(5-Amino-5-Carboxypentanoyl)-L-Cysteinyl-D-Valine Synthase, EC 6.3.2.26
   H2O + 3 ATP + L-Cysteine + L-Valine + L-2-Aminoadipate -> 3 PPi + 3 AMP + 6 H+ + ACV  (cytosol)
   Genes: amyy:YIM_39185

3. rxn03327, EC 1.21.3.1
   ACV + O2 -> Isopenicillin N + 2 H2O  (cytosol)
   Genes: psuu:Psuf_059690

Genes: ftn:FTN_1002, ftw:FTW_1117, psuu:Psuf_059690, amyy:YIM_39185

Subsystem: Penicillin and cephalosporin biosynthesis